Organism: Saccharomyces cerevisiae S288C
Source: YMDB

Proteins:
Probable 1-acyl-sn-glycerol-3-phosphate acyltransferase (SLC1, YDL052C, P33333); Glycerol-3-phosphate O-acyltransferase 1 (GPT1, YBL011W, P32784); Glycerol-3-phosphate O-acyltransferase 2 (GPT2, YKR067W, P36148); Lysophospholipid acyltransferase (ALE1, YOR175C, Q08548); CDP-diacylglycerol--glycerol-3-phosphate 3-phosphatidyltransferase (PGS1, YCL004W, P25578); Phosphatidate cytidylyltransferase (CDS1, YBR029C, P38221); Cardiolipin synthase (CRD1, YDL142C, Q07560); Lipase 5 (TGL5, YOR081C, Q12043); Lipase 4 (TGL4, YKR089C, P36165); Phosphatidylglycerophosphatase GEP4, mitochondrial (GEP4, YHR100C, P38812); Taz1p (N1NWI7); Cld1p (N1P9W4); Mitochondrial distribution and morphology protein 35 (MDM35, YKL053C-A, O60200); Mitochondrial distribution and morphology protein 10 (MDM10, YAL010C, P18409); Maintenance of mitochondrial morphology protein 1 (MMM1, YLL006W, P41800); Mitochondrial distribution and morphology protein 34 (MDM34, YGL219C, P53083); Phosphatidate cytidylyltransferase, mitochondrial (TAM41, YGR046W, P53230); Protein UPS1, mitochondrial (UPS1, YLR193C, Q05776); Lysophosphatidic acid:oleoyl-CoA acyltransferase 1 (LOA1, YPR139C, Q06508); Mitochondrial distribution and morphology protein 12 (MDM12, YOL009C, Q92328)

Metabolites:
Coenzyme A; Glycerol 3-phosphate; Pyrophosphate; LPA(16:0/0:0); Cytidine triphosphate; Palmityl-CoA; Dihydroxyacetone phosphate; Cytidine monophosphate; NADPH; NADP; hexadec-2-enoyl-CoA; palmitoyl-CoA; hydron; water; phosphate; PA(16:0/16:1(9Z)); CL(10:0/18:1(11Z)/22:1(9Z)/22:1(9Z)); 1-MLCL(0:0/16:0/16:0/16:0); 2-MLCL(16:0/16:0/16:0/0:0); CDP-DG(10:0/18:1(11Z)); CDP-DG(22:1(9Z)/22:1(9Z)); PA(10:0/18:1(11Z)); PGP(16:0/16:0); PG(16:0/16:0); Glycerone phosphate

Reactions of these enzymes among the pathway's metabolites:
1. PA(10:0/18:1(11Z)) + Hydrogen Ion + Cytidine triphosphate => Pyrophosphate + CDP-DG(10:0/18:1(11Z)); enzyme: Phosphatidate cytidylyltransferase (CDS1), Phosphatidate cytidylyltransferase, mitochondrial (TAM41)
2. CDP-DG(10:0/18:1(11Z)) + Glycerol 3-phosphate => PGP(16:0/16:0) + Hydrogen Ion + Cytidine monophosphate; enzyme: CDP-diacylglycerol--glycerol-3-phosphate 3-phosphatidyltransferase (PGS1)
3. PGP(16:0/16:0) + water => phosphate + PG(16:0/16:0); enzyme: Phosphatidylglycerophosphatase GEP4, mitochondrial (GEP4)
4. PG(16:0/16:0) + CDP-DG(22:1(9Z)/22:1(9Z)) => Cytidine monophosphate + Hydrogen Ion + CL(10:0/18:1(11Z)/22:1(9Z)/22:1(9Z)); enzyme: Cardiolipin synthase (CRD1)
5. CL(10:0/18:1(11Z)/22:1(9Z)/22:1(9Z)) => 1-MLCL(0:0/16:0/16:0/16:0); enzyme: Cld1p (N1P9W4)
6. 2-MLCL(16:0/16:0/16:0/0:0) => CL(10:0/18:1(11Z)/22:1(9Z)/22:1(9Z)); enzyme: Taz1p (N1NWI7)

Pathway: Cardiolipin Biosynthesis CL(10:0/18:1(11Z)/22:1(9Z)/22:1(9Z)) (PW005749)